Pathway: Sulfur cycle - Streptomyces hundungensis
KEGG pathway shun01320
Organism: Streptomyces hundungensis (Prokaryotes > Bacteria > Actinomycetota > Streptomyces)
Projected from a reference pathway through KEGG orthologs, so not all of it need apply to this organism.
Class: Pathway map

Sulfur is one of the six most common chemical elements CHNOPS that constitute living organisms. This map shows a biogeochemical cycle of sulfur compounds and how different microorganisms are responsible for chemical transformations under different environments including atmospheric, hydrospheric and lithospheric environments. Details of chemical reactions and responsible enzymes are shown in map00920 for Sulfur metabolism. Here chemical transformations are represented by KEGG modules, including sulfur reduction from elemental sulfur to hydrogen sulfide by sulfur-reducing bacteria and archaea, sulfide oxidation from hydrogen sulfide to elemental sulfur by sulfur-oxidizing phototrophs, sulfur oxidataion from thiosulfate to sulfate by sulfur-oxidizing chemotrophs, dissimilatory sulfate reduction by sulfate-reducing bacteria and archaea, and assimilatory sulfate reduction by both prokaryotes and eukaryotes excluding animals.

Assimilatory sulfate reduction, sulfate => H2S (module M00176, complete in this genome):
(1) Sulfate => Adenylyl sulfate. ATP + Sulfate <=> Diphosphate + Adenylyl sulfate (R00529, EC 2.7.7.4). Catalysed by sulfate adenylyltransferase subunit 1: cysNC (DWB77_01788); sulfate adenylyltransferase subunit 2: cysD (DWB77_01787).
(2) Adenylyl sulfate => 3'-Phosphoadenylyl sulfate. ATP + Adenylyl sulfate <=> ADP + 3'-Phosphoadenylyl sulfate (R00509, EC 2.7.1.25). Catalysed by adenylylsulfate kinase: cysC (DWB77_01786).
(3) 3'-Phosphoadenylyl sulfate => Sulfite. Thioredoxin + 3'-Phosphoadenylyl sulfate <=> Thioredoxin disulfide + Sulfite + Adenosine 3',5'-bisphosphate (R02021, EC 1.8.4.8). Catalysed by phosphoadenosine phosphosulfate reductase: cysH (DWB77_01785).
(4) Sulfite => Hydrogen sulfide. Hydrogen sulfide + 6 Oxidized ferredoxin + 3 H2O <=> Sulfite + 6 Reduced ferredoxin + 6 H+ (R00859, EC 1.8.7.1). Catalysed by sulfite reductase (ferredoxin): sir (DWB77_01783).

Further reactions:
- Hydrogen sulfide => L-Cysteine. O-Acetyl-L-serine + Hydrogen sulfide <=> L-Cysteine + Acetate (R00897, EC 2.5.1.47). Catalysed by cysteine synthase: sbnA_2 (DWB77_06588).

Other genes on the map:
- DWB77_03125: hypothetical protein [K16937; EC 1.8.5.2]
- DWB77_04388: hypothetical protein [K16937; EC 1.8.5.2]

Modules complete in this genome:
- Assimilatory sulfate reduction, sulfate => H2S (M00176)
